Methane metabolism in Escherichia coli F11
Subsystem of AGORA2 Escherichia coli F11, a genome-scale metabolic model of Escherichia coli F11, version 2.01. It holds 5 reactions and 6 genes.

reaction | equation | compartment | EC | gene rule | PMID
6P3HXI: 6-phospho-3-hexuloisomerase | D-arabino-6-Phospho-hex-3-ulose <-> D-Fructose 6-phosphate | cytosol | 5.3.1.27 | WP_000339041.1 or (ECF11_RS03070 or WP_001149592.1) | -
FALDGAT: alpha,beta-Dihydroxyethyl-TPP:formaldehyde glycolaldehydetransferase | alpha,beta-Dihydroxyethyl-ThDP + formaldehyde <-> glycerone + proton + Thiamine diphosphate | cytosol | - | WP_000006804.1 | -
X5PGAT: D-Xylulose-5-phosphate:formaldehyde glycolaldehydetransferase | formaldehyde + D-xylulose 5-phosphate(2-) <-> glycerone + Glyceraldehyde 3-phosphate | cytosol | - | WP_000006804.1 | -
FALDH2: formaldehyde dehydrogenase | hydroxymethylglutathione + Nicotinamide adenine dinucleotide <-> S-formylglutathionate(1-) + proton + Nicotinamide adenine dinucleotide - reduced | cytosol | 1.1.1, 1.1.1.284 | ECF11_RS25305 or WP_000842109.1 | -
SHMGTyOX: S-(hydroxymethyl)glutathione:NADP+ oxidoreductase | S-(hydroxymethyl)glutathione(1-) + Nicotinamide adenine dinucleotide phosphate <-> S-formylglutathionate(1-) + proton + Nicotinamide adenine dinucleotide phosphate - reduced | cytosol | 1.1.1.284 | WP_000842109.1 or ECF11_RS25305 | -